Candidatus_Phaeomarinobacter_ectocarpi (AuReMe/HoloInteract): lipid IVA biosynthesis (2,3-diamino-2,3-dideoxy-D-glucopyranose-containing)
Organism: an organism or community that the file does not name
3 reactions and 3 genes.
The model file names no subsystems; reactions are grouped by the subsystem or pathway that their identifiers have in BiGG, VMH, KEGG or MetaCyc, so a group may be only a fragment of its pathway.

- UDP-2-acetamido-2,3-dideoxy-3-{[(3R)-3-hydroxyhexadecanoyl]amino}-α-D-glucopyranose + H2O -> UDP-3-N-[(3R)-3-hydroxyhexanoyl]-α-3-amino-3-deoxy-D-glucosamine + acetate in the cytosol. RXN2B4Q-49, encoded by BSI__Pflu_U_BE1__k141_173029_364.
- a (3R)-3-hydroxydodecanoyl-[acp] + UDP-3-N-[(3R)-3-hydroxyhexanoyl]-α-3-amino-3-deoxy-D-glucosamine -> UDP-2-N-[(3R)-3-hydroxydodecanoyl]-3-N-[(3R)-3-hydroxyhexanoyl]-α-3-amino-3-deoxy-D-glucosamine + a soluble [acyl-carrier protein] + H+ in the cytosol. RXN2B4Q-50, encoded by BSI__Pflu_U_BE1__k141_62218_502.
- lipid X (Brucella) + UDP-2-N-[(3R)-3-hydroxydodecanoyl]-3-N-[(3R)-3-hydroxyhexanoyl]-α-3-amino-3-deoxy-D-glucosamine -> dephospho-lipid IVA (Brucella) + UDP + H+ in the cytosol. RXN2B4Q-52, encoded by BSI__Pflu_U_BE1__k141_62218_498.

Genes: BSI__Pflu_U_BE1__k141_62218_498, BSI__Pflu_U_BE1__k141_62218_502, BSI__Pflu_U_BE1__k141_173029_364